AGORA2 Streptococcus agalactiae FSL C1 494, a genome-scale metabolic model of Streptococcus agalactiae FSL C1 494: subsystems with one or two reactions

- 2-Hydroxymuconate <=> 4-Oxalocrotonate in the cytosol. 4-oxalocrotonate tautomerase (EC 5.3.2.6), encoded by SAG0024_RS121280.
- 2-Carboxy-2,5-dihydro-5-oxofuran-2-acetate + proton => 5-Oxo-4,5-dihydrofuran-2-acetate + Carbon dioxide in the cytosol. 4-carboxymuconolactone decarboxylase (EC 4.1.1.44), encoded by QOR44_RS02390 [WP_000660666.1] or SAG0024_RS112055.
Subsystem: Benzoate degradation

- ATP + Dimethylallyl diphosphate + proton <=> Isopentenyladenosine-5-triphosphate + Diphosphate in the cytosol. 2-Isopentenyl-diphosphate:ATP delta2-isopentenyltransferase, encoded by SAG0024_RS118905 or WP_000690160.1.
- ADP + Dimethylallyl diphosphate + proton <=> Isopnetenyladenosine-5-diphosphate + Diphosphate in the cytosol. 2-Isopentenyl-diphosphate:ADP delta2-isopentenyltransferase, encoded by SAG0024_RS118905 or WP_000690160.1.
Subsystem: Zeatin biosynthesis

- (Hydroxymethylphenyl)succinyl-CoA + Nicotinamide adenine dinucleotide <=> Benzoylsuccinyl-CoA + proton + Nicotinamide adenine dinucleotide - reduced in the cytosol. (3S)-3-Hydroxyacyl-CoA:NAD+ oxidoreductase, encoded by SAG0024_RS117515.
- 4-Methylmuconolactone <=> 3-Methylmuconolactone in the cytosol. 4-Carboxymethyl-4-methylbut-2-en-1,4-olide methylmutase, encoded by WP_001182533.1.
Subsystem: Toluene degradation

- 3-hydroxypropanoyl-CoA(4-) <=> Water + acryloyl-CoA(4-) in the cytosol. 3-Hydroxypropionyl-CoA hydro-lyase, encoded by WP_000667365.1.
Subsystem: Carbon fixation pathways in prokaryotes

- 4-nitrophenyl phosphate(2-) + Water => proton + hydrogenphosphate + 4-Hydroxynitrobenzene, p-Nitrophenol in the cytosol. 4-Nitrophenyl phosphate phosphohydrolase (EC 3.1.3.1, 3.1.3.2, 3.1.3.41), encoded by WP_000721263.1.
- Benzaldehyde cyanohydrin <=> Benzaldehyde + hydrogen cyanide in the cytosol. Mandelonitrile benzaldehyde-lyase, encoded by WP_000934323.1.
Subsystem: Aminobenzoate degradation

- Apigenin 7-O-beta-D-glucoside + UDP-apiose <=> Apigenin 7-O-[beta-D-apiosyl-(1->2)-beta-D-glucoside] + proton + UDP in the cytosol. UDP-apiose:apigenin 7-O-beta-D-glucoside 2-O-beta-D-apiofuranosyltransferase, encoded by SAG0024_RS119200.
Subsystem: Plant polysaccharide degradation

- CMP-N-acetyl-beta-neuraminate(2-) + alpha-N-acetylneuraminosyl-(2->3)-beta-D-galactosyl-(1->4)-beta-D-glucosylceramide(1-) <=> CMP + GD3 + proton in the cytosol. CMP-N-acetylneuraminate:alpha-N-acetylneuraminyl-2,3-beta-D-galactoside alpha-2,8-N-acetylneuraminyltransferase, encoded by SAG0024_RS115335.
- alpha-N-Acetylneuraminyl-2,3-beta-D-galactosyl-R + CMP-N-acetyl-beta-neuraminate(2-) <=> alpha-N-Acetylneuraminyl-2,8-alpha-N-acetylneuraminyl-2,3-beta-D- galactosyl-R + CMP + proton in the cytosol. CMP-N-acetylneuraminate:alpha-N-acetylneuraminyl-2,3-beta-D-galactoside alpha-2,8-N-acetylneuraminyltransferase, encoded by SAG0024_RS115335.
Subsystem: N-glycan degradation

- Holocarboxylase (biotin covalent bound to Lys residue of apoC) + ATP + Bicarbonate => ADP + Carboxybiotin-carboxyl-carrier protein + proton + hydrogenphosphate in the cytosol. biotin-carboxyl-carrier-protein:carbon-dioxide ligase (ADP-forming), encoded by (SAG0024_RS113335 and SAG0024_RS119955 and SAG0024_RS119965 and unknown gene) or WP_001084001.1.
- S-Adenosyl-L-methionine + Dethiobiotin + Sulfur => Biotin + 5-Deoxyadenosine + proton + L-methionine in the cytosol. Biotin synthase (EC 2.8.1.6), encoded by 1154783.3.146.peg.
Subsystem: Biotin metabolism

- Biuret + Water <=> Allophanate + Ammonium in the cytosol. biuret amidohydrolase, encoded by WP_000594936.1 or def [WP_001272875.1] or SAG0024_RS122380 or SAG0024_RS120630.
- Biuret + Water + proton <=> Carbon dioxide + Ammonium + Urea in the cytosol. Biuret amidohydrolase, encoded by def [WP_001272875.1] or WP_000594936.1 or SAG0024_RS120630 or SAG0024_RS122380.
Subsystem: Atrazine degradation

- (3S)-Citryl-CoA <=> Acetyl-CoA + proton + Oxaloacetate in the cytosol. (3S)-citryl-CoA oxaloacetate-lyase (acetyl-CoA-forming), encoded by WP_000134314.1 or SAG0024_RS116005.
- 2-Oxobutanoate + Carbon dioxide <=> proton + Methyloxaloacetate in the cytosol. methyloxaloacetate carboxy-lyase (2-oxobutanoate-forming), encoded by SAG0024_RS122330 or WP_000348818.1.
Subsystem: C5-branched dibasic acid metabolism

- 25(S)-trihydroxycoprostanoyl-CoA + Nicotinamide adenine dinucleotide <=> 3a,7a-Dihydroxy-5b-24-oxocholestanoyl-CoA + proton + Nicotinamide adenine dinucleotide - reduced in the cytosol. 3alpha,7alpha,24-trihydroxy-5beta-cholestanoyl-CoA oxidoreductase (NAD), encoded by SAG0024_RS117515.
Subsystem: Steroid metabolism

- L-Glutamyl-tRNA(Glu) + proton + Nicotinamide adenine dinucleotide phosphate - reduced => L-Glutamate 1-semialdehyde + Nicotinamide adenine dinucleotide phosphate + tRNA (Glu) in the cytosol. glutamyl-tRNA reductase (EC 1.2.1.70), no gene assigned.
- ATP + L-glutamate + tRNA (Glu) => AMP + L-Glutamyl-tRNA(Glu) + Diphosphate in the cytosol. Glutamyl-tRNA synthetase (EC 6.1.1.17), encoded by SAG0024_RS113960.
Subsystem: tRNA Charging

- Water + sphingomyelin betaine => choline phosphate(1-) + N-acylsphingosine + proton in the cytosol. Sphingomyelin Phosphodiesterase (EC 3.1.4.12), encoded by SAG0024_RS118705 or WP_000033915.1.
Subsystem: Sphingolipid metabolism

- Water + Isochorismate => 2,3-Dihydro-2,3-dihydroxybenzoate + Pyruvate in the cytosol. isochorismatase (EC 3.3.2.1), encoded by WP_000128167.1 or SAG0024_RS117580 or WP_000158743.1.
Subsystem: Biosynthesis of siderophore group nonribosomal peptides

- CTP + 3-Deoxy-D-manno-2-octulosonate => CMP-3-deoxy-D-manno-octulosonate + Diphosphate in the cytosol. 3-deoxy-manno-octulosonate cytidylyltransferase (EC 2.7.7.38), encoded by WP_000664687.1 or SAG0024_RS117170.
- dTDP-4-dehydro-6-deoxy-L-mannose(2-) + proton + Nicotinamide adenine dinucleotide phosphate - reduced <=> dTDP-L-rhamnose + Nicotinamide adenine dinucleotide phosphate in the cytosol. dTDP-4-dehydrorhamnose reductase, reversible (EC 1.1.1.133), encoded by SAG0024_RS121035 or SAG0024_RS121035.
Subsystem: Lipopolysaccharide biosynthesis

- Protein serine <=> [Protein]-D-serine in the cytosol. [Protein]-L-serine epimerase, encoded by SAG0024_RS117850 or racE [WP_000378351.1].
- ATP + Protein histidine => ADP + proton + Protein N-pros-phosphohistidine in the cytosol. ATP:protein-L-histidine N(pi)-phosphotransferase, encoded by WP_000047534.1 or SAG0024_RS112825.
Subsystem: Histone phosphorylation

- cis-2-Methyl-5-isopropylhexa-2,5-dienal + Water + Nicotinamide adenine dinucleotide <=> cis-2-Methyl-5-isopropylhexa-2,5-dienoic acid + 2 proton + Nicotinamide adenine dinucleotide - reduced in the cytosol. cis-2-Methyl-5-isopropylhexa-2,5-dienal dehydrogenase, encoded by SAG0024_RS114580 or WP_000542446.1.
- Water + Nicotinamide adenine dinucleotide + trans-2-Methyl-5-isopropylhexa-2,5-dienal <=> 2 proton + Nicotinamide adenine dinucleotide - reduced + trans-2-Methyl-5-isopropylhexa-2,5-dienoic acid in the cytosol. trans-2-Methyl-5-isopropylhexa-2,5-dienal dehydrogenase, encoded by WP_000542446.1 or SAG0024_RS114580.
Subsystem: Limonene and pinene degradation

- Water + N-Methyl-2-oxoglutaramate <=> 2-Oxoglutarate + methylammonium in the cytosol. N-Methyl-2-oxoglutaramate methylamidohydrolase, encoded by WP_000392201.1 or WP_000758178.1 or WP_000231321.1 or WP_000824627.1.
Subsystem: Primary amine metabolism

- ITP(3-) + Oxaloacetate => Carbon dioxide + IDP(3-) + Phosphoenolpyruvate in the cytosol. ITP oxaloacetate carboxy lyase adding ITP phosphoenolpyruvate forming, irreversible, encoded by WP_000595815.1 or SAG0024_RS120440.
Subsystem: Citric acid cycle

- proton + Oxaloacetate => Carbon dioxide + Pyruvate in the cytosol. Oxaloacetate Decarboxylase (EC 1.1.1.38, 1.1.1.40, 4.1.1.-, 4.1.1.3), encoded by WP_000348818.1 or SAG0024_RS122330.
- ATP + D-glycerate => 3-Phospho-D-glycerate + ADP + proton in the cytosol. ATP:(R)-Glycerate 3-Phosphotransferase Ec:2.7.1.31, encoded by WP_000869900.1 or SAG0024_RS0111795 or SAG0024_RS114485 or SAG0024_RS113160.
Subsystem: Unassigned

- (Z)-Phenylacetaldehyde oxime <=> Benzyl cyanide + Water in the cytosol. (Z)-phenylacetaldehyde-oxime hydro-lyase, encoded by SAG0024_RS117460 or WP_000625941.1.
Subsystem: Cyanoamino acid metabolism

- Water + Diphosphate => proton + 2 hydrogenphosphate in the cytosol. Inorganic Diphosphatase (EC 3.6.1.1), encoded by SAG0024_RS120895 or WP_000036021.1.
Subsystem: Oxidative phosphorylation

- ATP + Lipoate <=> lipoyl-AMP(1-) + Diphosphate in the cytosol. RE1944 (EC 2.3.1.65), encoded by SAG0024_RS113590 or SAG0024_RS120400.
Subsystem: Lipoate metabolism

- Water + Se-Adenosylselenohomocysteine => Adenosine + Selenohomocysteine in the cytosol. Se-Adenosylselenohomocysteine Hydrolase (EC 3.3.1.1), encoded by WP_000158743.1 or SAG0024_RS117580 or WP_000128167.1.
- ATP + proton + selenate => Adenylylselenate + Diphosphate in the cytosol. Selenate Adenylyltransferase (EC 2.7.7.4), encoded by neuA [WP_000802354.1].
Subsystem: Selenoamino acid metabolism

- 2 proton + 2 superoxide => Hydrogen peroxide + O2 in the cytosol. Superoxide Dismutase (EC 1.15.1.1), encoded by SAG0024_RS113140.
- Hydrogen peroxide + Reduced thioredoxin => 2 Water + Oxidized thioredoxin in the cytosol. hydrogen peroxide reductase (thioredoxin) (EC 1.11.1.7), encoded by SAG0024_RS116585.
Subsystem: ROS detoxification

- Water + Hypotaurine + Nicotinamide adenine dinucleotide <=> proton + Nicotinamide adenine dinucleotide - reduced + Taurine in the cytosol. Hypotaurine:NAD+ Oxidoreductase, encoded by WP_000043891.1.
- L-arginine + Taurine <=> Ornithine + Taurocyamine in the cytosol. L-arginine:taurine amidinotransferase, encoded by fsa [WP_000873297.1] or SAG0024_RS119885 or SAG0024_RS121585.
Subsystem: Taurine and hypotaurine metabolism

- ATP + Dephospho-CoA + proton <=> Adenine + 2-(5-triphosphoribosyl)-3-dephospho-CoA in the cytosol. triphosphoribosyl-dephospho-CoA synthase, encoded by WP_000155908.1 or SAG0024_RS122540 or upp [WP_000514490.1] or SAG0024_RS117920.
- Water + Peptide-L-methionine + Oxidized thioredoxin <=> Peptide-L-methionine (R)-S-oxide + Reduced thioredoxin in the cytosol. Peptide-methionine thioredoxin-disulfide S-oxidoreductase, encoded by SAG0024_RS113695.
Subsystem: Others

- N-[(R)-pantothenoyl]-L-cysteinate + ATP <=> N-((R)-4-Phosphopantothenoyl)-L-cysteine + ADP + proton in the cytosol. ATP:Pantothenate 4-Phosphotransferase (EC 2.7.1.33), encoded by SAG0024_RS118185.
Subsystem: CoA catabolism

- Nicotinamide adenine dinucleotide + 5beta-cholestane-3alpha,7alpha,26-triol <=> proton + Nicotinamide adenine dinucleotide - reduced + 3alpha,7alpha-dihydroxy-5beta-cholestan-26-al in the cytosol. Alcohol Dehydrogenase Bile Acid Biosynthesis, encoded by SAG0024_RS112040 or SAG0024_RS119490 or SAG0024_RS119495 or QOR44_RS07990 [WP_001200719.1].
Subsystem: Bile acid synthesis